AGORA2 Lactobacillus salivarius CECT 5713, a genome-scale metabolic model of Lactobacillus salivarius CECT 5713: subsystems with one or two reactions
Reactions are grouped by the subsystem they have in other AGORA2 strains.

- 2-Hydroxymuconate ⇌ 4-Oxalocrotonate in the cytoplasm. 4-oxalocrotonate tautomerase (EC 5.3.2.6), encoded by WP_003700404.1.
- 2-Carboxy-2,5-dihydro-5-oxofuran-2-acetate + proton → 5-Oxo-4,5-dihydrofuran-2-acetate + Carbon dioxide in the cytoplasm. 4-carboxymuconolactone decarboxylase (EC 4.1.1.44), encoded by WP_041822601.1 or HN6_RS00675.
Subsystem: Benzoate degradation

- 2-Methylbenzyl alcohol + Nicotinamide adenine dinucleotide ⇌ 2-Methylbenzaldehyde + proton + Nicotinamide adenine dinucleotide - reduced in the cytoplasm. 2-Methylbenzyl alcohol: NAD+ Oxidoreductase, encoded by WP_003699301.1.
Subsystem: Xylene degradation

- 4-nitrophenyl phosphate(2-) + Water → proton + hydrogenphosphate + 4-Hydroxynitrobenzene, p-Nitrophenol in the cytoplasm. 4-Nitrophenyl phosphate phosphohydrolase (EC 3.1.3.1, 3.1.3.2, 3.1.3.41), encoded by WP_014568383.1 or WP_014568639.1 or HN6_RS07010 or WP_014568239.1.
- Benzamide + Water → benzoate + Ammonium in the cytoplasm. Acylamide aminohydrolase (EC 3.5.1.4), encoded by HN6_RS10790.
Subsystem: Aminobenzoate degradation

- beta-D-Galactosyl-1,4-beta-D-glucosylceramide + Water ⇌ D-Galactose + D-glucosyl-N-acylsphingosine in the cytoplasm. beta-D-Galactosyl-1,4-beta-D-glucosylceramide galactohydrolase, encoded by HN6_RS02000 or WP_014568193.1.
- beta-D-Galactosyl-1,4-beta-D-glucosylceramide + Water ⇌ beta D-Galactose + D-glucosyl-N-acylsphingosine in the cytoplasm. beta-D-Galactosyl-1,4-beta-D-glucosylceramide galactohydrolase, encoded by WP_014568193.1 or HN6_RS02000.
Subsystem: Sphingolipid metabolism

- Biuret + Water ⇌ Allophanate + Ammonium in the cytoplasm. biuret amidohydrolase, encoded by HN6_RS01935 or WP_003700015.1 or HN6_RS03590 or WP_041822693.1.
- Biuret + Water + proton ⇌ Carbon dioxide + Ammonium + Urea in the cytoplasm. Biuret amidohydrolase, encoded by WP_041822693.1 or HN6_RS03590 or WP_003700015.1 or HN6_RS01935.
Subsystem: Atrazine degradation

- (3S)-Citryl-CoA ⇌ Acetyl-CoA + proton + Oxaloacetate in the cytoplasm. (3S)-citryl-CoA oxaloacetate-lyase (acetyl-CoA-forming), encoded by WP_003707868.1.
- 2-Oxobutanoate + Carbon dioxide ⇌ proton + Methyloxaloacetate in the cytoplasm. methyloxaloacetate carboxy-lyase (2-oxobutanoate-forming), encoded by HN6_RS03770 or WP_014568336.1.
Subsystem: C5-branched dibasic acid metabolism

- 25(S)-trihydroxycoprostanoyl-CoA + Nicotinamide adenine dinucleotide ⇌ 3a,7a-Dihydroxy-5b-24-oxocholestanoyl-CoA + proton + Nicotinamide adenine dinucleotide - reduced in the cytoplasm. 3alpha,7alpha,24-trihydroxy-5beta-cholestanoyl-CoA oxidoreductase (NAD), encoded by HN6_RS00715.
Subsystem: Steroid metabolism

- alpha,beta-Dihydroxyethyl-ThDP + formaldehyde ⇌ glycerone + proton + Thiamine diphosphate in the cytoplasm. alpha,beta-Dihydroxyethyl-TPP:formaldehyde glycolaldehydetransferase, encoded by WP_014568115.1.
- formaldehyde + D-xylulose 5-phosphate(2-) ⇌ glycerone + Glyceraldehyde 3-phosphate in the cytoplasm. D-Xylulose-5-phosphate:formaldehyde glycolaldehydetransferase, encoded by WP_014568115.1.
Subsystem: Methane metabolism

- Water + Lactulose → D-Fructose + D-Galactose in the cytoplasm. B-galactosidase (Lactulose), encoded by 712961.3.83_12.peg.
Subsystem: Heparan sulfate degradation

- D-Galactarate → 5-Dehydro-4-deoxy-D-glucarate + Water in the cytoplasm. galactarate dehydratase (EC 4.2.1.42), encoded by HN6_RS08360 or WP_014568765.1.
- L-gulono-1,4-lactone + Water ⇌ L-gulonate + proton in the cytoplasm. L-Gulono-1,4-lactone lactonohydrolase, encoded by WP_014568661.1.
Subsystem: Ascorbate and aldarate metabolism

- L-Glutamyl-tRNA(Glu) + proton + Nicotinamide adenine dinucleotide phosphate - reduced → L-Glutamate 1-semialdehyde + Nicotinamide adenine dinucleotide phosphate + tRNA (Glu) in the cytoplasm. glutamyl-tRNA reductase (EC 1.2.1.70), no gene assigned.
- ATP + L-glutamate + tRNA (Glu) → AMP + L-Glutamyl-tRNA(Glu) + Diphosphate in the cytoplasm. Glutamyl-tRNA synthetase (EC 6.1.1.17), encoded by HN6_RS06600.
Subsystem: tRNA Charging

- Water + Nicotinamide adenine dinucleotide + trans-Citral ⇌ Geranic acid + 2 proton + Nicotinamide adenine dinucleotide - reduced in the cytoplasm. geranial:NAD+ oxidoreductase, encoded by asd or HN6_RS01690.
- 3-Hydroxy-5-methylhex-4-enoyl-CoA + Nicotinamide adenine dinucleotide ⇌ 5-Methyl-3-oxo-4-hexenoyl-CoA + proton + Nicotinamide adenine dinucleotide - reduced in the cytoplasm. 3-hydroxy-5-methylhex-4-enoyl-CoA:NAD+ oxidoreductase, encoded by HN6_RS00715.
Subsystem: Geraniol degradation

- gibberellin A1(1-) + Water → GA2 + D-Galactose in the cytoplasm. Beta-Galactosidase (EC 3.2.1.23), encoded by WP_014568193.1 or HN6_RS02000.
Subsystem: Glycosphingolipid metabolism

- 3a,7a-Dihydroxy-5b-24-oxocholestanoyl-CoA + Coenzyme A → chenodeoxycholoyl coenzyme a + Propanoyl-CoA in the cytoplasm. Propanoyl Coenzyme A C-Acyltransferase cytosolic, encoded by HN6_RS06930.
- Nicotinamide adenine dinucleotide + 5beta-cholestane-3alpha,7alpha,26-triol ⇌ proton + Nicotinamide adenine dinucleotide - reduced + 3alpha,7alpha-dihydroxy-5beta-cholestan-26-al in the cytoplasm. Alcohol Dehydrogenase Bile Acid Biosynthesis, encoded by HN6_RS09795 or HN6_RS10995 or HN6_RS10670 or HN6_RS07460.
Subsystem: Bile acid synthesis

- Water + Isochorismate → 2,3-Dihydro-2,3-dihydroxybenzoate + Pyruvate in the cytoplasm. isochorismatase (EC 3.3.2.1), encoded by WP_014568719.1.
Subsystem: Biosynthesis of siderophore group nonribosomal peptides

- Protein serine ⇌ [Protein]-D-serine in the cytoplasm. [Protein]-L-serine epimerase, encoded by WP_003706235.1 or HN6_RS04520.
- ATP + Protein histidine → ADP + proton + Protein N-pros-phosphohistidine in the cytoplasm. ATP:protein-L-histidine N(pi)-phosphotransferase, encoded by WP_014568536.1 or HN6_RS05930 or WP_014568640.1 or HN6_RS07015.
Subsystem: Histone phosphorylation

- cis-2-Methyl-5-isopropylhexa-2,5-dienal + Water + Nicotinamide adenine dinucleotide ⇌ cis-2-Methyl-5-isopropylhexa-2,5-dienoic acid + 2 proton + Nicotinamide adenine dinucleotide - reduced in the cytoplasm. cis-2-Methyl-5-isopropylhexa-2,5-dienal dehydrogenase, encoded by HN6_RS01690 or asd.
- Water + Nicotinamide adenine dinucleotide + trans-2-Methyl-5-isopropylhexa-2,5-dienal ⇌ 2 proton + Nicotinamide adenine dinucleotide - reduced + trans-2-Methyl-5-isopropylhexa-2,5-dienoic acid in the cytoplasm. trans-2-Methyl-5-isopropylhexa-2,5-dienal dehydrogenase, encoded by HN6_RS01690 or asd.
Subsystem: Limonene and pinene degradation

- Water + N-Methyl-2-oxoglutaramate ⇌ 2-Oxoglutarate + methylammonium in the cytoplasm. N-Methyl-2-oxoglutaramate methylamidohydrolase, encoded by WP_011476602.1.
Subsystem: Primary amine metabolism

- proton + Nicotinamide adenine dinucleotide phosphate - reduced + Nitrate → Water + Nicotinamide adenine dinucleotide phosphate + Nitrite in the cytoplasm. nitrate reductase NADPH (EC 1.7.1.3), encoded by HN6_RS06060.
Subsystem: Nitrogen metabolism

- proton + Oxaloacetate → Carbon dioxide + Pyruvate in the cytoplasm. Oxaloacetate Decarboxylase (EC 1.1.1.38, 1.1.1.40, 4.1.1.-, 4.1.1.3), encoded by WP_014568336.1 or HN6_RS03770.
- ATP + D-glycerate → 3-Phospho-D-glycerate + ADP + proton in the cytoplasm. ATP:(R)-Glycerate 3-Phosphotransferase Ec:2.7.1.31, encoded by HN6_RS09060 or WP_014568843.1 or HN6_RS08860 or WP_014568821.1.
Subsystem: Unassigned

- (Z)-Phenylacetaldehyde oxime ⇌ Benzyl cyanide + Water in the cytoplasm. (Z)-phenylacetaldehyde-oxime hydro-lyase, encoded by WP_014568183.1 or HN6_RS01910.
Subsystem: Cyanoamino acid metabolism

- Water + Diphosphate → proton + 2 hydrogenphosphate in the cytoplasm. Inorganic Diphosphatase (EC 3.6.1.1), encoded by WP_014568382.1 or HN6_RS04505.
Subsystem: Oxidative phosphorylation

- ATP + Lipoate ⇌ lipoyl-AMP(1-) + Diphosphate in the cytoplasm. RE1944 (EC 2.3.1.65), encoded by HN6_RS00825.
Subsystem: Lipoate metabolism

- Water + Se-Adenosylselenohomocysteine → Adenosine + Selenohomocysteine in the cytoplasm. Se-Adenosylselenohomocysteine Hydrolase (EC 3.3.1.1), encoded by WP_014568719.1.
- Selenohomocysteine + L-serine → Water + Selenocystathionine in the cytoplasm. Selanocystathionine Beta-Synthase (EC 4.2.1.22), encoded by HN6_RS00140.
Subsystem: Selenoamino acid metabolism

- L-arginine + Taurine ⇌ Ornithine + Taurocyamine in the cytoplasm. L-arginine:taurine amidinotransferase, encoded by HN6_RS10890 or HN6_RS10600.
Subsystem: Taurine and hypotaurine metabolism

- Hydrogen peroxide + Reduced thioredoxin → 2 Water + Oxidized thioredoxin in the cytoplasm. hydrogen peroxide reductase (thioredoxin) (EC 1.11.1.7), encoded by HN6_RS05875 or HN6_RS07830.
Subsystem: ROS detoxification

- N-[(R)-pantothenoyl]-L-cysteinate + ATP ⇌ N-((R)-4-Phosphopantothenoyl)-L-cysteine + ADP + proton in the cytoplasm. ATP:Pantothenate 4-Phosphotransferase (EC 2.7.1.33), encoded by HN6_RS08190.
Subsystem: CoA catabolism